Transport, ABC system in an organism or community that the file does not name
Subsystem of SRR9275455.asm1 (Gibbons-Lab/2021_microbiome_course_data), a genome-scale metabolic model of an organism or community that the file does not name. It holds 5 reactions and 9 genes.
The model file names no subsystems; reactions are grouped by the subsystem or pathway that their identifiers have in BiGG, VMH, KEGG or MetaCyc, so a group may be only a fragment of its pathway.

- 4-Aminobutanoate [periplasm] + ATP [cytosol] + H2O [cytosol] -> 4-Aminobutanoate [cytosol] + ADP [cytosol] + H+ [cytosol] + Phosphate [cytosol]. GABA transport via ABC system  periplasm, encoded by k141_62_9.
- L-alanine-L-glutamate [periplasm] + ATP [cytosol] + H2O [cytosol] -> L-alanine-L-glutamate [cytosol] + ADP [cytosol] + H+ [cytosol] + Phosphate [cytosol]. L Alaninylglutamate  LalaLglu  transport via ABC system  periplasm, encoded by (k141_20_53 and k141_63_114 and k141_63_155) or (k141_20_49 and k141_20_53 and k141_63_114 and k141_63_155).
- ATP [cytosol] + H2O [cytosol] + Phenylacetaldehyde [periplasm] -> ADP [cytosol] + H+ [cytosol] + Phenylacetaldehyde [cytosol] + Phosphate [cytosol]. Phenylacetaldehyde transport via ABC system  periplasm, encoded by k141_46_36.
- ATP [cytosol] + H2O [cytosol] + Phenethylamine [periplasm] -> ADP [cytosol] + H+ [cytosol] + Phenethylamine [cytosol] + Phosphate [cytosol]. Phenyl ethylamine transport via ABC system  periplasm, encoded by k141_46_36.
- ATP [cytosol] + H2O [cytosol] + Urea [periplasm] -> ADP [cytosol] + H+ [cytosol] + Phosphate [cytosol] + Urea [cytosol]. Urea transport via ABC system (periplasm), encoded by k141_30_11 and k141_30_12 and k141_30_14.

Genes: k141_62_9, k141_20_53, k141_63_114, k141_63_155, k141_20_49, k141_46_36, k141_30_11, k141_30_12, k141_30_14